One subsystem of 1249650.3 (emmamglass/PATHGENN), a genome-scale metabolic model of Ehrlichia chaffeensis str. West Paces: 3 reactions and 3 genes.
The model file names no subsystems; reactions are grouped by the subsystem or pathway that their identifiers have in BiGG, VMH, KEGG or MetaCyc, so a group may be only a fragment of its pathway.
Gene identifiers with a prefix, such as dex:HWD60_13890, appear to be sequence matches in KEGG and can belong to other species.

1. Probable Enoyl-Coa Hydratase/Isomerase, EC 4.2.1.-, 4.2.1.17, 4.2.1.55
   Crotonyl-CoA + H2O <=> (S)-3-Hydroxybutyryl-CoA  (cytosol)
   Genes: dex:HWD60_13890

2. Long-Chain-3-Hydroxyacyl-Coa Dehydrogenase, EC 1.1.1.211, 1.1.1.35
   NAD + (S)-3-Hydroxybutyryl-CoA <=> Acetoacetyl-CoA + NADH + H+  (cytosol)
   Genes: ech:ECH_0585

3. primary_alcohol:NAD+ oxidoreductase, EC 1.1.1.1, 1.1.1.71
   1-Alcohol + NAD <=> RCHO + NADH + H+  (cytosol)
   Genes: myt:MYE_00095

Subsystem: Fatty Acid Degradation